SRR9222409.asm1 (Gibbons-Lab/2021_microbiome_course_data): Fatty Acid Degradation
Organism: an organism or community that the file does not name
6 reactions and 10 genes.
The model file names no subsystems; reactions are grouped by the subsystem or pathway that their identifiers have in BiGG, VMH, KEGG or MetaCyc, so a group may be only a fragment of its pathway.

reaction | equation | compartment | EC | gene rule | PMID
ACOAD1: Acyl-CoA dehydrogenase (butanoyl-CoA) | Crotonoyl-CoA + H+ + NADH -> Butanoyl-CoA + NAD+ | cytosol | 1.3.1.44, 1.3.1.9, 1.3.99.2 | k141_79_23 | -
ACOAD2: Acyl-CoA dehydrogenase (hexanoyl-CoA) | H+ + Trans-Hex-2-enoyl-CoA + NADH <-> Hexanoyl-CoA (n-C6:0CoA) + NAD+ | cytosol | 1.3.1.44 | k141_79_23 | -
ACOAD3: Acyl-CoA dehydrogenase (octanoyl-CoA) | NAD+ + Octanoyl-CoA (n-C8:0CoA) <-> H+ + NADH + Trans-Oct-2-enoyl-CoA | cytosol | 1.3.99.3 | k141_79_23 | -
FACOAL140: Fatty acid  CoA ligase  tetradecanoate | ATP + CoA + Tetradecanoate (n-C14:0) -> AMP + Diphosphate + Tetradecanoyl-CoA (n-C14:0CoA) | cytosol | - | k141_112_105 or k141_112_122 or k141_24_201 or k141_55_52 or k141_59_49 or k141_59_92 or k141_79_97 or k141_93_207 | -
ACOAD6: Acyl-CoA dehydrogenase (tetradecanoyl-CoA) | NAD+ + Tetradecanoyl-CoA (n-C14:0CoA) <-> H+ + NADH + Trans-Tetradec-2-enoyl-CoA | cytosol | 1.3.99.3 | k141_79_23 | -
HBCH | (S)-3-Hydroxybutanoyl-CoA + 4 H+ -> Crotonyl-CoA + H2O | cytosol | - | k141_24_152 | -